Fatty acid degradation in Pantoea ananatis LMG 5342
Subsystem of Path2Models BMID000000140822, a genome-scale metabolic model of Pantoea ananatis LMG 5342. It holds 27 reactions and 22 genes.
The model assigns no subsystems; reactions are grouped by the KEGG pathway of their KEGG reaction, so a group may be only a fragment of its pathway. Arrows are two-way because the pipeline did not curate directions.

1. Palmitoyl-CoA:oxygen 2-oxidoreductase (MNXR54966_i), EC 1.3.3.6, 1.3.8.7, 1.3.8.8, 1.3.8.9, 1.3.99.-, 1.3.99.13, 1.3.99.3
   H(+) + palmitoyl-CoA + FAD <-> H(+) + FADH2 + (E)-hexadec-2-enoyl-CoA  (intracellular)
   Genes: PANA5342_3432

2. (S)-3-Hydroxyhexadecanoyl-CoA hydro-lyase (MNXR1871_i), EC 4.2.1.17, 4.2.1.74
   H2O + (E)-hexadec-2-enoyl-CoA <-> (S)-3-hydroxypalmitoyl-CoA  (intracellular)
   Genes: PANA5342_1361 or PANA5342_4226

3. (S)-3-Hydroxyhexadecanoyl-CoA:NAD+ oxidoreductase (MNXR2906_i), EC 1.1.1.211, 1.1.1.35
   H(+) + NADH(2-) + 3-oxopalmitoyl-CoA(4-) <-> NAD(+) + (S)-3-hydroxypalmitoyl-CoA  (intracellular)
   Genes: PANA5342_1361 or PANA5342_4226

4. (S)-3-Hydroxybutanoyl-CoA:NAD+ oxidoreductase (MNXR2899_i), EC 1.1.1.157, 1.1.1.211, 1.1.1.35
   H(+) + NADH(2-) + acetoacetyl-CoA(4-) <-> (S)-3-hydroxybutanoyl-CoA(4-) + NAD(+)  (intracellular)
   Genes: PANA5342_1361 or PANA5342_4226

5. (S)-3-Hydroxybutanoyl-CoA hydro-lyase (MNXR1863_i), EC 4.2.1.-, 4.2.1.116, 4.2.1.17, 4.2.1.55
   H2O + crotonoyl-CoA(4-) <-> (S)-3-hydroxybutanoyl-CoA(4-)  (intracellular)
   Genes: PANA5342_1361 or PANA5342_4226 or MetaCyc_GJWO_2171_MONOMER

6. (S)-3-Hydroxybutanoyl-CoA 3-epimerase (MNXR6494_i), EC 5.1.2.3
   (R)-3-hydroxybutanoyl-CoA(4-) <-> (S)-3-hydroxybutanoyl-CoA(4-)  (intracellular)
   Genes: PANA5342_1361 or PANA5342_4226

7. (S)-hydroxyhexanoyl-CoA:NAD+ oxidoreductase (MNXR2901_i), EC 1.1.1.211, 1.1.1.35
   H(+) + NADH(2-) + 3-oxohexanoyl-CoA <-> (S)-3-hydroxyhexanoyl-CoA + NAD(+)  (intracellular)
   Genes: PANA5342_1361 or PANA5342_4226

8. (S)-Hydroxyhexanoyl-CoA hydro-lyase (MNXR1866_i), EC 4.2.1.-, 4.2.1.17, 4.2.1.74
   H2O + trans-hex-2-enoyl-CoA <-> (S)-3-hydroxyhexanoyl-CoA  (intracellular)
   Genes: PANA5342_1361 or PANA5342_4226

9. (S)-hydroxyoctanoyl-CoA:NAD+ oxidoreductase (MNXR2902_i), EC 1.1.1.211, 1.1.1.35
   H(+) + NADH(2-) + 3-oxooctanoyl-CoA <-> (S)-3-hydroxyoctanoyl-CoA + NAD(+)  (intracellular)
   Genes: PANA5342_1361 or PANA5342_4226

10. (S)-Hydroxyoctanoyl-CoA hydro-lyase (MNXR1867_i), EC 4.2.1.17, 4.2.1.74
   H2O + trans-oct-2-enoyl-CoA <-> (S)-3-hydroxyoctanoyl-CoA  (intracellular)
   Genes: PANA5342_1361 or PANA5342_4226

11. (S)-hydroxydecanoyl-CoA:NAD+ oxidoreductase (MNXR2903_i), EC 1.1.1.211, 1.1.1.35
   H(+) + NADH(2-) + 3-oxodecanoyl-CoA <-> (S)-3-hydroxydecanoyl-CoA + NAD(+)  (intracellular)
   Genes: PANA5342_1361 or PANA5342_4226

12. (S)-Hydroxydecanoyl-CoA hydro-lyase (MNXR1868_i), EC 4.2.1.17, 4.2.1.74
   H2O + trans-dec-2-enoyl-CoA <-> (S)-3-hydroxydecanoyl-CoA  (intracellular)
   Genes: PANA5342_1361 or PANA5342_4226 or MetaCyc_GJWO_2171_MONOMER

13. (S)-3-hydroxydodecanoyl-CoA:NAD+ oxidoreductase (MNXR2904_i), EC 1.1.1.211, 1.1.1.35
   H(+) + NADH(2-) + 3-oxolauroyl-CoA <-> (S)-3-hydroxylauroyl-CoA + NAD(+)  (intracellular)
   Genes: PANA5342_1361 or PANA5342_4226

14. (S)-3-Hydroxydodecanoyl-CoA hydro-lyase (MNXR1869_i), EC 4.2.1.17, 4.2.1.74
   H2O + trans-dodec-2-enoyl-CoA(4-) <-> (S)-3-hydroxylauroyl-CoA  (intracellular)
   Genes: PANA5342_1361 or PANA5342_4226

15. primary_alcohol:NAD+ oxidoreductase (MNXR5765_i), EC 1.1.1.1, 1.1.1.71
   H(+) + NADH(2-) + aldehyde <-> NAD(+) + a primary alcohol  (intracellular)
   Genes: PANA5342_1529 or PANA5342_2081 or PANA5342_3314 or MetaCyc_GJWO_1059_MONOMER or MetaCyc_GJWO_3240_MONOMER or MetaCyc_GJWO_4216_MONOMER

16. (S)-3-Hydroxytetradecanoyl-CoA:NAD+ oxidoreductase (MNXR2905_i), EC 1.1.1.211, 1.1.1.35
   H(+) + NADH(2-) + 3-oxotetradecanoyl-CoA <-> (S)-3-hydroxytetradecanoyl-CoA + NAD(+)  (intracellular)
   Genes: PANA5342_1361 or PANA5342_4226

17. (S)-3-Hydroxytetradecanoyl-CoA hydro-lyase (MNXR1870_i), EC 4.2.1.17, 4.2.1.74
   H2O + trans-tetradec-2-enoyl-CoA <-> (S)-3-hydroxytetradecanoyl-CoA  (intracellular)
   Genes: PANA5342_1361 or PANA5342_4226

18. Aldehyde:NAD+ oxidoreductase (MNXR5569_i), EC 1.2.1.3, 1.2.1.5
   H2O + aldehyde + NAD(+) <-> 2 H(+) + NADH(2-) + fatty acid anion  (intracellular)
   Genes: PANA5342_2659 or PANA5342_3316 or MetaCyc_GJWO_1681_MONOMER or MetaCyc_GJWO_1716_MONOMER or MetaCyc_GJWO_2286_MONOMER or MetaCyc_GJWO_2700_MONOMER or MetaCyc_GJWO_2912_MONOMER or MetaCyc_GJWO_3371_MONOMER

19. Tetradecanoyl-CoA:(acceptor) 2,3-oxidoreductase (MNXR54965_i), EC 1.3.3.6, 1.3.8.7, 1.3.8.8, 1.3.8.9, 1.3.99.-, 1.3.99.13, 1.3.99.3
   H(+) + myristoyl-CoA(4-) + FAD <-> H(+) + FADH2 + trans-tetradec-2-enoyl-CoA  (intracellular)
   Genes: PANA5342_3432

20. Lauroyl-CoA:(acceptor) 2,3-oxidoreductase (MNXR54964_i), EC 1.3.3.6, 1.3.8.7, 1.3.8.8, 1.3.99.-, 1.3.99.13, 1.3.99.3
   H(+) + lauroyl-CoA(4-) + FAD <-> H(+) + FADH2 + trans-dodec-2-enoyl-CoA(4-)  (intracellular)
   Genes: PANA5342_3432

21. Decanoyl-CoA:(acceptor) 2,3-oxidoreductase (MNXR54963_i), EC 1.3.3.6, 1.3.8.7, 1.3.8.8, 1.3.99.-, 1.3.99.13, 1.3.99.3
   H(+) + FADH2 + trans-dec-2-enoyl-CoA <-> H(+) + decanoyl-CoA + FAD  (intracellular)
   Genes: PANA5342_3432

22. Octanoyl-CoA:oxygen 2-oxidoreductase (MNXR54962_i), EC 1.3.3.6, 1.3.8.7, 1.3.8.8, 1.3.99.-, 1.3.99.13, 1.3.99.3
   H(+) + octanoyl-CoA(4-) + FAD <-> H(+) + FADH2 + trans-oct-2-enoyl-CoA  (intracellular)
   Genes: PANA5342_3432

23. Hexanoyl-CoA:(acceptor) 2,3-oxidoreductase (MNXR54961_i), EC 1.3.3.6, 1.3.8.1, 1.3.8.7, 1.3.8.8, 1.3.99.-, 1.3.99.13, 1.3.99.2, 1.3.99.3
   H(+) + FADH2 + trans-hex-2-enoyl-CoA <-> H(+) + hexanoyl-CoA + FAD  (intracellular)
   Genes: PANA5342_3432

24. Butanoyl-CoA:oxygen 2-oxidoreductase (MNXR54960_i), EC 1.3.3.6, 1.3.8.1, 1.3.8.7, 1.3.99.-, 1.3.99.2, 1.3.99.3
   H(+) + crotonoyl-CoA(4-) + FADH2 <-> H(+) + butanoyl-CoA + FAD  (intracellular)
   Genes: PANA5342_3432

25. Long-chain-fatty-acid:[acyl-carrier-protein] ligase (AMP-forming) (MNXR59248_i), EC 6.2.1.20
   ATP + oleate + holo-[acyl-carrier protein] <-> diphosphate(3-) + AMP + acyl-[acyl-carrier protein]  (intracellular)
   Genes: PANA5342_3816 or MetaCyc_GJWO_3879_MONOMER

26. Palmitate:CoA ligase (AMP-forming) (MNXR2003_i), EC 6.2.1.12, 6.2.1.3
   diphosphate(3-) + AMP + palmitoyl-CoA <-> palmitate + CoA + ATP  (intracellular)
   Genes: PANA5342_2038 or MetaCyc_GJWO_2078_MONOMER

27. cis,cis-3,6-Dodecadienoyl-CoA delta3-cis-delta2-trans-isomerase (MNXR41664_i), EC 5.3.3.8
   trans,cis-Lauro-2,6-dienoyl-CoA <-> cis,cis-3,6-Dodecadienoyl-CoA  (intracellular)
   Genes: PANA5342_1361 or PANA5342_4226